Pentose and glucuronate interconversions in Spirosoma radiotolerans
Subsystem of KBase model GCF_000974425.1, a genome-scale metabolic model of Spirosoma radiotolerans. It holds 12 reactions and 11 genes.
The model file names no subsystems; reactions are grouped by the subsystem or pathway that their identifiers have in BiGG, VMH, KEGG or MetaCyc, so a group may be only a fragment of its pathway.

1. ATP:D-ribulose 5-phosphotransferase (rxn01114_c0), EC 2.7.1.16, 2.7.1.47
   ATP + D-Ribulose <-> ADP + H+ + D-Ribulose5-phosphate  (cytosol)
   Genes: SD10_RS15915
   KEGG R01526

2. L-Arabinose aldose-ketose-isomerase (rxn01292_c0), EC 5.3.1.4
   L-Arabinose <-> L-Ribulose  (cytosol)
   Genes: SD10_RS15920
   KEGG R01761

3. ATP:L-ribulose 5-phosphotransferase (rxn01763_c0), EC 2.7.1.16
   ATP + L-Ribulose <-> ADP + H+ + L-ribulose-5-phosphate  (cytosol)
   Genes: SD10_RS15915
   KEGG R02439

4. L-ribulose-5-phosphate 4-epimerase (rxn04082_c0), EC 5.1.3.4
   L-ribulose-5-phosphate <-> D-Xylulose5-phosphate  (cytosol)
   Genes: SD10_RS15930
   KEGG R05850

5. ATP:D-xylulose 5-phosphotransferase (rxn01199_c0), EC 2.7.1.17
   ATP + D-Lyxulose <-> ADP + H+ + D-Xylulose5-phosphate  (cytosol)
   Genes: SD10_RS02585
   KEGG R01639

6. D-xylose aldose-ketose-isomerase (rxn01044_c0), EC 5.3.1.5
   Xylose <-> D-Lyxulose  (cytosol)
   Genes: SD10_RS23765
   KEGG R01432

7. UTP:alpha-D-glucose-1-phosphate uridylyltransferase (rxn00213_c0), EC 2.7.7.9
   UTP + Glucose-1-phosphate <-> PPi + UDP-glucose  (cytosol)
   Genes: SD10_RS02780
   KEGG R00289

8. D-Galacturonate aldose-ketose-isomerase (rxn01457_c0), EC 5.3.1.12
   D-Galacturonate <-> D-Tagaturonate  (cytosol)
   Genes: SD10_RS06920
   KEGG R01983

9. D-Altronate:NAD+ 3-oxidoreductase (rxn01857_c0), EC 1.1.1.58
   NAD + D-Altronate <-> NADH + H+ + D-Tagaturonate  (cytosol)
   Genes: SD10_RS06895
   KEGG R02555

10. 2,5-dioxopentanoate:NADP+ 5-oxidoreductase (rxn00196_c0), EC 1.2.1.26, 1.2.1.3
   H2O + NADP + 2,5-Dioxopentanoate -> NADPH + 2-Oxoglutarate + 2 H+  (cytosol)
   Genes: SD10_RS18195
   KEGG R00264

11. D-mannonate hydro-lyase (rxn03885_c0), EC 4.2.1.8
   D-Mannonate -> H2O + 2-keto-3-deoxygluconate  (cytosol)
   Genes: SD10_RS01475 and SD10_RS19815
   KEGG R05606

12. D-glucuronate aldose-ketose-isomerase (rxn01080_c0), EC 5.3.1.12
   Glucuronate <-> D-Fructuronate  (cytosol)
   Genes: SD10_RS06920
   KEGG R01482

Genes: SD10_RS02585, SD10_RS15930, SD10_RS15915, SD10_RS15920, SD10_RS23765, SD10_RS02780, SD10_RS06920, SD10_RS06895, SD10_RS18195, SD10_RS01475, SD10_RS19815